Metabolic pathways - Paenibacillus urinalis (part 2 of 8)
KEGG pathway pui01100
Organism: Paenibacillus urinalis (Prokaryotes > Bacteria > Bacilli > Paenibacillus)
Derived from the reference map by orthology, which does not show that the pathway is active here.

Glycolysis (Embden-Meyerhof pathway), glucose => pyruvate (module M00001, complete in this genome):
6. D-Glyceraldehyde 3-phosphate <=> 3-Phospho-D-glyceroyl phosphate. D-Glyceraldehyde 3-phosphate + Orthophosphate + NAD+ <=> 3-Phospho-D-glyceroyl phosphate + NADH + H+ (R01061, EC 1.2.1.12). Catalysed by glyceraldehyde 3-phosphate dehydrogenase (phosphorylating): gap (PUW25_00840), PUW25_01040.
7. 3-Phospho-D-glyceroyl phosphate <=> 3-Phospho-D-glycerate. ATP + 3-Phospho-D-glycerate <=> ADP + 3-Phospho-D-glyceroyl phosphate (R01512, EC 2.7.2.3). Catalysed by phosphoglycerate kinase: PUW25_00845.
8. 3-Phospho-D-glycerate <=> 2-Phospho-D-glycerate. 2-Phospho-D-glycerate <=> 3-Phospho-D-glycerate (R01518, EC 5.4.2.11, 5.4.2.12). Catalysed by 2,3-bisphosphoglycerate-dependent phosphoglycerate mutase: PUW25_06515, PUW25_10440; 2,3-bisphosphoglycerate-independent phosphoglycerate mutase: gpmI (PUW25_00855).
9. 2-Phospho-D-glycerate <=> Phosphoenolpyruvate. 2-Phospho-D-glycerate <=> Phosphoenolpyruvate + H2O (R00658, EC 4.2.1.11). Catalysed by enolase 1/2/3: eno (PUW25_00860).
10. Phosphoenolpyruvate <=> Pyruvate. ATP + Pyruvate <=> ADP + Phosphoenolpyruvate (R00200, EC 2.7.1.40). Catalysed by pyruvate kinase: pyk (PUW25_08110), pyk (PUW25_17680).

Lysine biosynthesis, acetyl-DAP pathway, aspartate => lysine (module M00525, complete in this genome):
1. L-Aspartate <=> 4-Phospho-L-aspartate. ATP + L-Aspartate <=> ADP + 4-Phospho-L-aspartate (R00480, EC 2.7.2.4). Catalysed by aspartate kinase: dapG (PUW25_09840), PUW25_17445.
2. 4-Phospho-L-aspartate <=> L-Aspartate 4-semialdehyde. L-Aspartate 4-semialdehyde + Orthophosphate + NADP+ <=> 4-Phospho-L-aspartate + NADPH + H+ (R02291, EC 1.2.1.11). Catalysed by aspartate-semialdehyde dehydrogenase: PUW25_02405, PUW25_09835.
3. L-Aspartate 4-semialdehyde <=> (2S,4S)-4-Hydroxy-2,3,4,5-tetrahydrodipicolinate. L-Aspartate 4-semialdehyde + Pyruvate <=> (2S,4S)-4-Hydroxy-2,3,4,5-tetrahydrodipicolinate + H2O (R10147, EC 4.3.3.7). Catalysed by 4-hydroxy-tetrahydrodipicolinate synthase: dapA (PUW25_09845), dapA (PUW25_19375).
4. (2S,4S)-4-Hydroxy-2,3,4,5-tetrahydrodipicolinate <=> 2,3,4,5-Tetrahydrodipicolinate. 2,3,4,5-Tetrahydrodipicolinate + NAD+ + H2O <=> (2S,4S)-4-Hydroxy-2,3,4,5-tetrahydrodipicolinate + NADH + H+ (R04198, EC 1.17.1.8). Catalysed by 4-hydroxy-tetrahydrodipicolinate reductase: dapB (PUW25_16750). Alternatively: 2,3,4,5-Tetrahydrodipicolinate + NADP+ + H2O <=> (2S,4S)-4-Hydroxy-2,3,4,5-tetrahydrodipicolinate + NADPH + H+ (R04199, EC 1.17.1.8). Catalysed by 4-hydroxy-tetrahydrodipicolinate reductase: dapB.
5. 2,3,4,5-Tetrahydrodipicolinate <=> N-Acetyl-L-2-amino-6-oxopimelate. 2,3,4,5-Tetrahydrodipicolinate + Acetyl-CoA + H2O <=> N-Acetyl-L-2-amino-6-oxopimelate + CoA (R04364, EC 2.3.1.89). Catalysed by tetrahydrodipicolinate N-acetyltransferase: dapD (PUW25_03565).
6. N-Acetyl-L-2-amino-6-oxopimelate <=> N6-Acetyl-LL-2,6-diaminoheptanedioate. N6-Acetyl-LL-2,6-diaminoheptanedioate + 2-Oxoglutarate <=> N-Acetyl-L-2-amino-6-oxopimelate + L-Glutamate (R04467, EC 2.6.1.-). Catalysed by aminotransferase: PUW25_03575.
7. N6-Acetyl-LL-2,6-diaminoheptanedioate <=> LL-2,6-Diaminoheptanedioate. N6-Acetyl-LL-2,6-diaminoheptanedioate + H2O <=> Acetate + LL-2,6-Diaminoheptanedioate (R02733, EC 3.5.1.47). Catalysed by N-acetyldiaminopimelate deacetylase: PUW25_03570.
8. LL-2,6-Diaminoheptanedioate <=> meso-2,6-Diaminoheptanedioate (R02735, EC 5.1.1.7). Catalysed by diaminopimelate epimerase: dapF (PUW25_17995).
9. meso-2,6-Diaminoheptanedioate <=> L-Lysine. meso-2,6-Diaminoheptanedioate <=> L-Lysine + CO2 (R00451, EC 4.1.1.20). Catalysed by diaminopimelate decarboxylase: lysA (PUW25_02125), lysA (PUW25_17155).

Methionine biosynthesis, aspartate => homoserine => methionine (module M00017, complete in this genome):
1. L-Aspartate <=> 4-Phospho-L-aspartate. Reaction R00480 (dapG, PUW25_17445), as in step 1 of module M00525.
2. 4-Phospho-L-aspartate <=> L-Aspartate 4-semialdehyde. Reaction R02291 (PUW25_02405, PUW25_09835), as in step 2 of module M00525.
3. L-Aspartate 4-semialdehyde <=> L-Homoserine. L-Homoserine + NAD+ <=> L-Aspartate 4-semialdehyde + NADH + H+ (R01773, EC 1.1.1.3). Catalysed by homoserine dehydrogenase: PUW25_20080. Alternatively: L-Homoserine + NADP+ <=> L-Aspartate 4-semialdehyde + NADPH + H+ (R01775, EC 1.1.1.3). Catalysed by homoserine dehydrogenase: PUW25_20080.
4. L-Homoserine <=> O-Succinyl-L-homoserine. Succinyl-CoA + L-Homoserine <=> CoA + O-Succinyl-L-homoserine (R01777, EC 2.3.1.46). Catalysed by homoserine O-acetyltransferase/O-succinyltransferase: PUW25_11655; homoserine O-succinyltransferase/O-acetyltransferase: metA (PUW25_07685).
5. O-Succinyl-L-homoserine <=> L-Cystathionine. O-Succinyl-L-homoserine + L-Cysteine <=> L-Cystathionine + Succinate (R03260, EC 2.5.1.48). Catalysed by cystathionine gamma-synthase: PUW25_07690.
6. From the product of step 3: L-Homoserine <=> O-Phospho-L-homoserine. ATP + L-Homoserine <=> ADP + O-Phospho-L-homoserine (R01771, EC 2.7.1.39). Catalysed by homoserine kinase: thrB (PUW25_20075); homoserine kinase type II: PUW25_09205.
7. O-Phospho-L-homoserine <=> L-Cystathionine. Reaction R13363. No gene is listed for this step.
8. L-Cystathionine <=> L-Homocysteine. L-Cystathionine + H2O <=> L-Homocysteine + Ammonia + Pyruvate (R01286, EC 4.4.1.13). Catalysed by cysteine-S-conjugate beta-lyase: PUW25_07695; cysteine-S-conjugate beta-lyase: PUW25_07335.
9. L-Homocysteine <=> L-Methionine. 5-Methyltetrahydrofolate + L-Homocysteine <=> Tetrahydrofolate + L-Methionine (R00946, EC 2.1.1.13). Catalysed by 5-methyltetrahydrofolate--homocysteine methyltransferase: metH (PUW25_16240); methionine synthase / methylenetetrahydrofolate reductase (NADH): PUW25_17985. Alternatively: 5-Methyltetrahydropteroyltri-L-glutamate + L-Homocysteine <=> Tetrahydropteroyltri-L-glutamate + L-Methionine (R04405, EC 2.1.1.14). Catalysed by 5-methyltetrahydropteroyltriglutamate--homocysteine methyltransferase: metE (PUW25_12495).

C5 isoprenoid biosynthesis, non-mevalonate pathway (module M00096, complete in this genome):
1. D-Glyceraldehyde 3-phosphate + Pyruvate <=> 1-Deoxy-D-xylulose 5-phosphate. Pyruvate + D-Glyceraldehyde 3-phosphate <=> 1-Deoxy-D-xylulose 5-phosphate + CO2 (R05636, EC 2.2.1.7). Catalysed by 1-deoxy-D-xylulose-5-phosphate synthase: dxs (PUW25_17345).
2. 1-Deoxy-D-xylulose 5-phosphate <=> 2-C-Methyl-D-erythritol 4-phosphate. 2-C-Methyl-D-erythritol 4-phosphate + NADP+ <=> 1-Deoxy-D-xylulose 5-phosphate + NADPH + H+ (R05688, EC 1.1.1.267). Catalysed by 1-deoxy-D-xylulose-5-phosphate reductoisomerase: PUW25_09735.
3. 2-C-Methyl-D-erythritol 4-phosphate <=> 4-(Cytidine 5'-diphospho)-2-C-methyl-D-erythritol. 2-C-Methyl-D-erythritol 4-phosphate + CTP <=> 4-(Cytidine 5'-diphospho)-2-C-methyl-D-erythritol + Diphosphate (R05633, EC 2.7.7.60). Catalysed by 2-C-methyl-D-erythritol 4-phosphate cytidylyltransferase: ispD (PUW25_22350).
4. 4-(Cytidine 5'-diphospho)-2-C-methyl-D-erythritol <=> 2-Phospho-4-(cytidine 5'-diphospho)-2-C-methyl-D-erythritol. 4-(Cytidine 5'-diphospho)-2-C-methyl-D-erythritol + ATP <=> 2-Phospho-4-(cytidine 5'-diphospho)-2-C-methyl-D-erythritol + ADP (R05634, EC 2.7.1.148). Catalysed by 4-diphosphocytidyl-2-C-methyl-D-erythritol kinase: ispE (PUW25_00165).
5. 2-Phospho-4-(cytidine 5'-diphospho)-2-C-methyl-D-erythritol <=> 2-C-Methyl-D-erythritol 2,4-cyclodiphosphate. 2-Phospho-4-(cytidine 5'-diphospho)-2-C-methyl-D-erythritol <=> 2-C-Methyl-D-erythritol 2,4-cyclodiphosphate + CMP (R05637, EC 4.6.1.12). Catalysed by 2-C-methyl-D-erythritol 2,4-cyclodiphosphate synthase: ispF (PUW25_22345).
6. 2-C-Methyl-D-erythritol 2,4-cyclodiphosphate <=> 1-Hydroxy-2-methyl-2-butenyl 4-diphosphate. 2-C-Methyl-D-erythritol 2,4-cyclodiphosphate + 2 Reduced ferredoxin <=> 1-Hydroxy-2-methyl-2-butenyl 4-diphosphate + H2O + 2 Oxidized ferredoxin (R08689, EC 1.17.7.1). Catalysed by (E)-4-hydroxy-3-methylbut-2-enyl-diphosphate synthase: ispG (PUW25_20265). Alternatively: 1-Hydroxy-2-methyl-2-butenyl 4-diphosphate + H2O + Oxidized flavodoxin <=> 2-C-Methyl-D-erythritol 2,4-cyclodiphosphate + Reduced flavodoxin (R10859, EC 1.17.7.3). Catalysed by (E)-4-hydroxy-3-methylbut-2-enyl-diphosphate synthase: ispG.
7. 1-Hydroxy-2-methyl-2-butenyl 4-diphosphate <=> Isopentenyl diphosphate. 1-Hydroxy-2-methyl-2-butenyl 4-diphosphate + 2 Reduced ferredoxin + 2 H+ <=> Isopentenyl diphosphate + 2 Oxidized ferredoxin + H2O (R05884, EC 1.17.7.4). Catalysed by 4-hydroxy-3-methylbut-2-en-1-yl diphosphate reductase: PUW25_07775.
8. Isopentenyl diphosphate <=> Dimethylallyl diphosphate (R01123, EC 5.3.3.2). Catalysed by isopentenyl-diphosphate Delta-isomerase: fni (PUW25_22965).

Heme biosynthesis, bacteria, glutamyl-tRNA => coproporphyrin III => heme (module M00926, complete in this genome):
1. L-Glutamyl-tRNA(Glu) <=> (S)-4-Amino-5-oxopentanoate. L-Glutamyl-tRNA(Glu) + NADPH + H+ <=> (S)-4-Amino-5-oxopentanoate + tRNA(Glu) + NADP+ (R04109, EC 1.2.1.70). Catalysed by glutamyl-tRNA reductase: hemA (PUW25_20235).
2. (S)-4-Amino-5-oxopentanoate <=> 5-Aminolevulinate. 5-Aminolevulinate <=> (S)-4-Amino-5-oxopentanoate (R02272, EC 5.4.3.8). Catalysed by glutamate-1-semialdehyde 2,1-aminomutase: PUW25_03095, hemL (PUW25_20205).
3. 5-Aminolevulinate <=> Porphobilinogen. 2 5-Aminolevulinate <=> Porphobilinogen + 2 H2O (R00036, EC 4.2.1.24). Catalysed by porphobilinogen synthase: hemB (PUW25_20210).
4. Porphobilinogen <=> Hydroxymethylbilane. 4 Porphobilinogen + H2O <=> Hydroxymethylbilane + 4 Ammonia (R00084, EC 2.5.1.61). Catalysed by hydroxymethylbilane synthase: hemC (PUW25_20220).
5. Hydroxymethylbilane <=> Uroporphyrinogen III. Hydroxymethylbilane <=> Uroporphyrinogen III + H2O (R03165, EC 4.2.1.75). Catalysed by uroporphyrinogen-III synthase: PUW25_23195; uroporphyrinogen III methyltransferase / synthase: cobA (PUW25_20215).
6. Uroporphyrinogen III <=> Coproporphyrinogen III. Uroporphyrinogen III <=> Coproporphyrinogen III + 4 CO2 (R03197, EC 4.1.1.37). Catalysed by uroporphyrinogen decarboxylase: hemE (PUW25_08665).
7. Coproporphyrinogen III <=> Coproporphyrin III. Coproporphyrinogen III + 3 Oxygen <=> Coproporphyrin III + 3 Hydrogen peroxide (R04178, EC 1.3.3.15). Catalysed by protoporphyrinogen/coproporphyrinogen III oxidase: hemG (PUW25_04175).
8. Coproporphyrin III <=> Fe-coproporphyrin III. Fe-coproporphyrin III + 2 H+ <=> Coproporphyrin III + Fe2+ (R11329, EC 4.99.1.9). Catalysed by protoporphyrin/coproporphyrin ferrochelatase: hemH (PUW25_08670).
9. Fe-coproporphyrin III <=> Heme. Fe-coproporphyrin III + 2 Hydrogen peroxide <=> Heme + 2 CO2 + 4 H2O (R11522, EC 1.3.98.5). Catalysed by hydrogen peroxide-dependent heme synthase: PUW25_20795.

Riboflavin biosynthesis, plants and bacteria, GTP => riboflavin/FMN/FAD (module M00125, complete in this genome):
1. GTP <=> 2,5-Diamino-6-(5-phospho-D-ribosylamino)pyrimidin-4(3H)-one. GTP + 4 H2O <=> Formate + 2,5-Diamino-6-(5-phospho-D-ribosylamino)pyrimidin-4(3H)-one + 2 Orthophosphate (R00425, EC 3.5.4.25). Catalysed by GTP cyclohydrolase II: PUW25_23980; 3,4-dihydroxy 2-butanone 4-phosphate synthase / GTP cyclohydrolase II: PUW25_17135.
2. 2,5-Diamino-6-(5-phospho-D-ribosylamino)pyrimidin-4(3H)-one <=> 5-Amino-6-(5'-phosphoribosylamino)uracil. 2,5-Diamino-6-(5-phospho-D-ribosylamino)pyrimidin-4(3H)-one + H2O <=> 5-Amino-6-(5'-phosphoribosylamino)uracil + Ammonia (R03459, EC 3.5.4.26). Catalysed by diaminohydroxyphosphoribosylaminopyrimidine deaminase / 5-amino-6-(5-phosphoribosylamino)uracil reductase: ribD (PUW25_17145).
3. 5-Amino-6-(5'-phosphoribosylamino)uracil <=> 5-Amino-6-(5'-phospho-D-ribitylamino)uracil. 5-Amino-6-(5'-phospho-D-ribitylamino)uracil + NADP+ <=> 5-Amino-6-(5'-phosphoribosylamino)uracil + NADPH + H+ (R03458, EC 1.1.1.193). Catalysed by diaminohydroxyphosphoribosylaminopyrimidine deaminase / 5-amino-6-(5-phosphoribosylamino)uracil reductase: ribD.
4. 5-Amino-6-(5'-phospho-D-ribitylamino)uracil <=> 5-Amino-6-(1-D-ribitylamino)uracil. Reaction R07280. No gene is listed for this step.
5. New starting compound: D-Ribulose 5-phosphate <=> L-3,4-Dihydroxybutan-2-one 4-phosphate. D-Ribulose 5-phosphate <=> L-3,4-Dihydroxybutan-2-one 4-phosphate + Formate (R07281, EC 4.1.99.12). Catalysed by 3,4-dihydroxy 2-butanone 4-phosphate synthase / GTP cyclohydrolase II: PUW25_17135.
6. 5-Amino-6-(1-D-ribitylamino)uracil + L-3,4-Dihydroxybutan-2-one 4-phosphate <=> 6,7-Dimethyl-8-(D-ribityl)lumazine. 5-Amino-6-(1-D-ribitylamino)uracil + L-3,4-Dihydroxybutan-2-one 4-phosphate <=> 6,7-Dimethyl-8-(D-ribityl)lumazine + 2 H2O + Orthophosphate (R04457, EC 2.5.1.78). Catalysed by 6,7-dimethyl-8-ribityllumazine synthase: ribE (PUW25_17130).
7. 6,7-Dimethyl-8-(D-ribityl)lumazine <=> Riboflavin. 2 6,7-Dimethyl-8-(D-ribityl)lumazine <=> Riboflavin + 5-Amino-6-(1-D-ribitylamino)uracil (R00066, EC 2.5.1.9). Catalysed by riboflavin synthase: ribE (PUW25_17140).
8. Riboflavin <=> FMN. ATP + Riboflavin <=> ADP + FMN (R00549, EC 2.7.1.26). Catalysed by riboflavin kinase / FMN adenylyltransferase: PUW25_09795.
9. FMN <=> FAD. ATP + FMN <=> Diphosphate + FAD (R00161, EC 2.7.7.2). Catalysed by riboflavin kinase / FMN adenylyltransferase: PUW25_09795.

Deoxyribonucleotide biosynthesis, ADP/GDP/CDP/UDP => dATP/dGTP/dCTP/dUTP (module M00053, complete in this genome):
1. ADP <=> dADP. dADP + Thioredoxin disulfide + H2O <=> Thioredoxin + ADP (R02017, EC 1.17.4.1). Catalysed by ribonucleoside-diphosphate reductase alpha chain: PUW25_02200, PUW25_26225; ribonucleoside-diphosphate reductase beta chain: PUW25_02195, PUW25_26220.
2. dADP <=> dATP. ATP + dADP <=> ADP + dATP (R01137, EC 2.7.4.6). Catalysed by nucleoside-diphosphate kinase: ndk (PUW25_16890).
3. New starting compound: GDP <=> dGDP. dGDP + Thioredoxin disulfide + H2O <=> GDP + Thioredoxin (R02019, EC 1.17.4.1). Catalysed by ribonucleoside-diphosphate reductase alpha chain: PUW25_02200, PUW25_26225; ribonucleoside-diphosphate reductase beta chain: PUW25_02195, PUW25_26220.
4. dGDP <=> dGTP. ATP + dGDP <=> ADP + dGTP (R01857, EC 2.7.4.6). Catalysed by nucleoside-diphosphate kinase: ndk.
5. New starting compound: CDP <=> dCDP. dCDP + Thioredoxin disulfide + H2O <=> Thioredoxin + CDP (R02024, EC 1.17.4.1). Catalysed by ribonucleoside-diphosphate reductase alpha chain: PUW25_02200, PUW25_26225; ribonucleoside-diphosphate reductase beta chain: PUW25_02195, PUW25_26220.
6. dCDP <=> dCTP. ATP + dCDP <=> ADP + dCTP (R02326, EC 2.7.4.6). Catalysed by nucleoside-diphosphate kinase: ndk.
7. New starting compound: UDP <=> dUDP. dUDP + Thioredoxin disulfide + H2O <=> Thioredoxin + UDP (R02018, EC 1.17.4.1). Catalysed by ribonucleoside-diphosphate reductase alpha chain: PUW25_02200, PUW25_26225; ribonucleoside-diphosphate reductase beta chain: PUW25_02195, PUW25_26220.
8. dUDP <=> dUTP. ATP + dUDP <=> ADP + dUTP (R02331, EC 2.7.4.6). Catalysed by nucleoside-diphosphate kinase: ndk.

PreQ1 biosynthesis, GTP => 7-Aminomethyl-7-deazaguanine (module M00988, complete in this genome):
1. GTP <=> Formamidopyrimidine nucleoside triphosphate. Reaction R00428 (folE), as in step 1 of module M00126.
2. Formamidopyrimidine nucleoside triphosphate <=> 2,5-Diaminopyrimidine nucleoside triphosphate. Reaction R05046 (folE), as in step 2 of module M00126.
3. 2,5-Diaminopyrimidine nucleoside triphosphate <=> 2,5-Diamino-6-(5'-triphosphoryl-3',4'-trihydroxy-2'-oxopentyl)-amino-4-oxopyrimidine. Reaction R05048 (folE), as in step 3 of module M00126.
4. 2,5-Diamino-6-(5'-triphosphoryl-3',4'-trihydroxy-2'-oxopentyl)-amino-4-oxopyrimidine <=> 7,8-Dihydroneopterin 3'-triphosphate. Reaction R04639 (folE), as in step 4 of module M00126.
5. 7,8-Dihydroneopterin 3'-triphosphate <=> 6-Carboxy-5,6,7,8-tetrahydropterin. 7,8-Dihydroneopterin 3'-triphosphate + H2O <=> 6-Carboxy-5,6,7,8-tetrahydropterin + Acetaldehyde + Triphosphate (R09959, EC 4.1.2.50). Catalysed by 6-pyruvoyltetrahydropterin/6-carboxytetrahydropterin synthase: queD (PUW25_05410).
6. 6-Carboxy-5,6,7,8-tetrahydropterin <=> 7-Carboxy-7-carbaguanine. 6-Carboxy-5,6,7,8-tetrahydropterin <=> 7-Carboxy-7-carbaguanine + Ammonia (R10002, EC 4.3.99.3). Catalysed by 7-carboxy-7-deazaguanine synthase: queE (PUW25_05405).
7. 7-Carboxy-7-carbaguanine <=> 7-Cyano-7-carbaguanine. 2 ATP + Ammonia + 7-Carboxy-7-carbaguanine <=> 2 AMP + 2 Diphosphate + 7-Cyano-7-carbaguanine (R09978, EC 6.3.4.20). Catalysed by 7-cyano-7-deazaguanine synthase: queC (PUW25_05415).
8. 7-Cyano-7-carbaguanine <=> 7-Aminomethyl-7-carbaguanine. 7-Aminomethyl-7-carbaguanine + 2 NADP+ <=> 7-Cyano-7-carbaguanine + 2 NADPH + 2 H+ (R07605, EC 1.7.1.13). Catalysed by 7-cyano-7-deazaguanine reductase: queF (PUW25_05400).

Shikimate pathway, phosphoenolpyruvate + erythrose-4P => chorismate (module M00022, complete in this genome):
1. Phosphoenolpyruvate + D-Erythrose 4-phosphate <=> 2-Dehydro-3-deoxy-D-arabino-heptonate 7-phosphate. Phosphoenolpyruvate + D-Erythrose 4-phosphate + H2O <=> 2-Dehydro-3-deoxy-D-arabino-heptonate 7-phosphate + Orthophosphate (R01826, EC 2.5.1.54). Catalysed by 3-deoxy-7-phosphoheptulonate synthase: aroF (PUW25_07785).
2. 2-Dehydro-3-deoxy-D-arabino-heptonate 7-phosphate <=> 3-Dehydroquinate. 2-Dehydro-3-deoxy-D-arabino-heptonate 7-phosphate <=> 3-Dehydroquinate + Orthophosphate (R03083, EC 4.2.3.4). Catalysed by 3-dehydroquinate synthase: aroB (PUW25_16870).
3. 3-Dehydroquinate <=> 3-Dehydroshikimate. 3-Dehydroquinate <=> 3-Dehydroshikimate + H2O (R03084, EC 4.2.1.10). Catalysed by 3-dehydroquinate dehydratase II: aroQ (PUW25_17460).
4. 3-Dehydroshikimate <=> Shikimate. Shikimate + NADP+ <=> 3-Dehydroshikimate + NADPH + H+ (R02413, EC 1.1.1.25). Catalysed by shikimate dehydrogenase: aroE (PUW25_19070).
5. Shikimate <=> Shikimate 3-phosphate. ATP + Shikimate <=> ADP + Shikimate 3-phosphate (R02412, EC 2.7.1.71). Catalysed by shikimate kinase: PUW25_18175.
6. Shikimate 3-phosphate <=> 5-O-(1-Carboxyvinyl)-3-phosphoshikimate. Phosphoenolpyruvate + Shikimate 3-phosphate <=> Orthophosphate + 5-O-(1-Carboxyvinyl)-3-phosphoshikimate (R03460, EC 2.5.1.19). Catalysed by 3-phosphoshikimate 1-carboxyvinyltransferase: aroA (PUW25_18165).
7. 5-O-(1-Carboxyvinyl)-3-phosphoshikimate <=> Chorismate. 5-O-(1-Carboxyvinyl)-3-phosphoshikimate <=> Chorismate + Orthophosphate (R01714, EC 4.2.3.5). Catalysed by chorismate synthase: aroC (PUW25_16875).

Pyrimidine deoxyribonucleotide biosynthesis, UDP => dTTP (module M00938, complete in this genome):
1. UDP <=> dUDP. Reaction R02018 (PUW25_02200, PUW25_26225, PUW25_02195, PUW25_26220), as in step 7 of module M00053.
2. dUDP <=> dUTP. Reaction R02331 (ndk), as in step 8 of module M00053.
3. dUTP <=> dUMP. dUTP + H2O <=> dUMP + Diphosphate (R02100, EC 3.6.1.23). Catalysed by dUTP diphosphatase: dut (PUW25_09820).
4. dUMP <=> dTMP. dUMP + 5,10-Methylenetetrahydrofolate <=> Dihydrofolate + dTMP (R02101, EC 2.1.1.45). Catalysed by thymidylate synthase: PUW25_16065. Alternatively: 5,10-Methylenetetrahydrofolate + dUMP + NADPH + H+ <=> Tetrahydrofolate + dTMP + NADP+ (R06613, EC 2.1.1.148). Catalysed by thymidylate synthase (FAD): thyX (PUW25_07245).
5. dTMP <=> dTDP. ATP + dTMP <=> ADP + dTDP (R02094, EC 2.7.4.9). Catalysed by dTMP kinase: tmk (PUW25_00080), tmk (PUW25_26080).
6. dTDP <=> dTTP. ATP + dTDP <=> ADP + dTTP (R02093, EC 2.7.4.6). Catalysed by nucleoside-diphosphate kinase: ndk.

UDP-MurNAc biosynthesis, Fru-6P => UDP-MurNAc (module M00995, complete in this genome):
1. D-Fructose 6-phosphate <=> D-Glucosamine 6-phosphate. L-Glutamine + D-Fructose 6-phosphate <=> L-Glutamate + D-Glucosamine 6-phosphate (R00768, EC 2.6.1.16). Catalysed by glutamine---fructose-6-phosphate transaminase (isomerizing): glmS (PUW25_21895).
2. D-Glucosamine 6-phosphate <=> alpha-D-Glucosamine 1-phosphate. alpha-D-Glucosamine 1-phosphate <=> D-Glucosamine 6-phosphate (R02060, EC 5.4.2.10). Catalysed by phosphoglucosamine mutase: glmM (PUW25_21900).
3. alpha-D-Glucosamine 1-phosphate <=> N-Acetyl-alpha-D-glucosamine 1-phosphate. Acetyl-CoA + alpha-D-Glucosamine 1-phosphate <=> CoA + N-Acetyl-alpha-D-glucosamine 1-phosphate (R05332, EC 2.3.1.157). Catalysed by bifunctional UDP-N-acetylglucosamine pyrophosphorylase / glucosamine-1-phosphate N-acetyltransferase: glmU (PUW25_00180).
4. N-Acetyl-alpha-D-glucosamine 1-phosphate <=> UDP-N-acetyl-alpha-D-glucosamine. UTP + N-Acetyl-alpha-D-glucosamine 1-phosphate <=> Diphosphate + UDP-N-acetyl-alpha-D-glucosamine (R00416, EC 2.7.7.23). Catalysed by bifunctional UDP-N-acetylglucosamine pyrophosphorylase / glucosamine-1-phosphate N-acetyltransferase: glmU.
5. UDP-N-acetyl-alpha-D-glucosamine <=> UDP-N-acetyl-3-(1-carboxyvinyl)-D-glucosamine. Phosphoenolpyruvate + UDP-N-acetyl-alpha-D-glucosamine <=> UDP-N-acetyl-3-(1-carboxyvinyl)-D-glucosamine + Orthophosphate (R00660, EC 2.5.1.7). Catalysed by UDP-N-acetylglucosamine 1-carboxyvinyltransferase: PUW25_00590, murA (PUW25_18470), murA (PUW25_22840).
6. UDP-N-acetyl-3-(1-carboxyvinyl)-D-glucosamine <=> UDP-N-acetylmuramate. UDP-N-acetylmuramate + NAD+ <=> UDP-N-acetyl-3-(1-carboxyvinyl)-D-glucosamine + NADH + H+ (R03191, EC 1.3.1.98). Catalysed by UDP-N-acetylmuramate dehydrogenase: murB (PUW25_08975). Alternatively: UDP-N-acetylmuramate + NADP+ <=> UDP-N-acetyl-3-(1-carboxyvinyl)-D-glucosamine + NADPH + H+ (R03192, EC 1.3.1.98). Catalysed by UDP-N-acetylmuramate dehydrogenase: murB.

Lycopene biosynthesis, geranylgeranyl-PP => lycopene (module M00097, complete in this genome):
1. Geranylgeranyl diphosphate <=> Prephytoene diphosphate. 2 Geranylgeranyl diphosphate <=> Diphosphate + Prephytoene diphosphate (R02065, EC 2.5.1.32). Catalysed by 15-cis-phytoene synthase: PUW25_22990.
2. Prephytoene diphosphate <=> 15-cis-Phytoene. Prephytoene diphosphate <=> Diphosphate + 15-cis-Phytoene (R04218, EC 2.5.1.32). Catalysed by 15-cis-phytoene synthase: PUW25_22990.
3. 15-cis-Phytoene <=> 15,9'-dicis-Phytofluene. Reaction R09653. No gene is listed for this step.
4. 15,9'-dicis-Phytofluene <=> 9,15,9'-tricis-zeta-Carotene. Reaction R09654. No gene is listed for this step.
5. 9,15,9'-tricis-zeta-Carotene <=> 9,9'-dicis-zeta-Carotene. Reaction R09655. No gene is listed for this step.
6. 9,9'-dicis-zeta-Carotene <=> 7,9,9'-tricis-Neurosporene. Reaction R09656. No gene is listed for this step.
7. 7,9,9'-tricis-Neurosporene <=> 7,9,7',9'-tetracis-Lycopene. Reaction R09658. No gene is listed for this step.
8. 7,9,7',9'-tetracis-Lycopene <=> Lycopene. Reaction R07512. No gene is listed for this step.
9. From the product of step 2: 15-cis-Phytoene <=> all-trans-Phytofluene. 15-cis-Phytoene + Acceptor <=> all-trans-Phytofluene + Reduced acceptor (R09692, EC 1.3.99.28, 1.3.99.29, 1.3.99.31). Catalysed by phytoene desaturase: crtI (PUW25_22970), crtI (PUW25_22995), crtI (PUW25_23000).
10. all-trans-Phytofluene <=> all-trans-zeta-Carotene. all-trans-Phytofluene + Acceptor <=> all-trans-zeta-Carotene + Reduced acceptor (R04787, EC 1.3.99.28, 1.3.99.29, 1.3.99.31). Catalysed by phytoene desaturase: crtI.
11. all-trans-zeta-Carotene <=> all-trans-Neurosporene. all-trans-zeta-Carotene + Reduced acceptor + Oxygen <=> all-trans-Neurosporene + 2 H2O + Acceptor (R04798, EC 1.3.99.26, 1.3.99.28, 1.3.99.31). Catalysed by phytoene desaturase: crtI.
12. all-trans-Neurosporene <=> Lycopene. all-trans-Neurosporene + Reduced acceptor + Oxygen <=> Lycopene + Acceptor + 2 H2O (R04800, EC 1.3.99.26, 1.3.99.31). Catalysed by phytoene desaturase: crtI.

Adenine ribonucleotide degradation, AMP => Urate (module M00958, complete in this genome):
1. AMP <=> IMP. Reaction R00181. No gene is listed for this step.
2. IMP <=> Inosine. IMP + H2O <=> Inosine + Orthophosphate (R01126, EC 3.1.3.5). Catalysed by 5'-nucleotidase / UDP-sugar diphosphatase: PUW25_05455.
3. From the substrate of step 1: AMP <=> Adenosine. AMP + H2O <=> Adenosine + Orthophosphate (R00183, EC 3.1.3.5). Catalysed by 5'-nucleotidase / UDP-sugar diphosphatase: PUW25_05455.
4. Adenosine <=> Inosine. Adenosine + H2O <=> Inosine + Ammonia (R01560, EC 3.5.4.4). Catalysed by purine-nucleoside/S-methyl-5'-thioadenosine phosphorylase / adenosine deaminase: pgeF (PUW25_18430).
5. Inosine <=> Hypoxanthine. Inosine + Orthophosphate <=> Hypoxanthine + alpha-D-Ribose 1-phosphate (R01863, EC 2.4.2.1). Catalysed by purine-nucleoside phosphorylase: PUW25_17205, PUW25_17210; purine-nucleoside/S-methyl-5'-thioadenosine phosphorylase / adenosine deaminase: pgeF.
6. Hypoxanthine <=> Xanthine. Hypoxanthine + NAD+ + H2O <=> Xanthine + NADH + H+ (R01768, EC 1.17.1.4). Catalysed by xanthine dehydrogenase molybdenum-binding subunit: pucD (PUW25_15665); xanthine dehydrogenase FAD-binding subunit: PUW25_15670; xanthine dehydrogenase iron-sulfur-binding subunit: PUW25_15660.
7. Xanthine <=> Urate. Xanthine + NAD+ + H2O <=> Urate + NADH + H+ (R02103, EC 1.17.1.4). Catalysed by xanthine dehydrogenase molybdenum-binding subunit: pucD; xanthine dehydrogenase FAD-binding subunit: PUW25_15670; xanthine dehydrogenase iron-sulfur-binding subunit: PUW25_15660.

Ornithine biosynthesis, glutamate => ornithine (module M00028, complete in this genome):
1. L-Glutamate <=> N-Acetyl-L-glutamate. Acetyl-CoA + L-Glutamate <=> CoA + N-Acetyl-L-glutamate (R00259, EC 2.3.1.1). Catalysed by amino-acid N-acetyltransferase: PUW25_18895; glutamate N-acetyltransferase / amino-acid N-acetyltransferase: argJ (PUW25_22595); N-acetylglutamate synthase: PUW25_07250.
2. N-Acetyl-L-glutamate <=> N-Acetyl-L-glutamate 5-phosphate. ATP + N-Acetyl-L-glutamate <=> ADP + N-Acetyl-L-glutamate 5-phosphate (R02649, EC 2.7.2.8). Catalysed by acetylglutamate kinase: argB (PUW25_22590).
3. N-Acetyl-L-glutamate 5-phosphate <=> N-Acetyl-L-glutamate 5-semialdehyde. N-Acetyl-L-glutamate 5-semialdehyde + Orthophosphate + NADP+ <=> N-Acetyl-L-glutamate 5-phosphate + NADPH + H+ (R03443, EC 1.2.1.38). Catalysed by N-acetyl-gamma-glutamyl-phosphate reductase: argC (PUW25_22600).
4. N-Acetyl-L-glutamate 5-semialdehyde <=> N-Acetylornithine. N-Acetylornithine + 2-Oxoglutarate <=> N-Acetyl-L-glutamate 5-semialdehyde + L-Glutamate (R02283, EC 2.6.1.11). Catalysed by acetylornithine/N-succinyldiaminopimelate aminotransferase: PUW25_22585.
5. N-Acetylornithine <=> L-Ornithine. N-Acetylornithine + L-Glutamate <=> L-Ornithine + N-Acetyl-L-glutamate (R02282, EC 2.3.1.35). Catalysed by glutamate N-acetyltransferase / amino-acid N-acetyltransferase: argJ.

Guanine ribonucleotide biosynthesis, IMP => GDP,GTP (module M00050, complete in this genome):
1. IMP <=> Xanthosine 5'-phosphate. IMP + NAD+ + H2O <=> Xanthosine 5'-phosphate + NADH + H+ (R01130, EC 1.1.1.205). Catalysed by IMP dehydrogenase: guaB (PUW25_00395).
2. Xanthosine 5'-phosphate <=> GMP. ATP + Xanthosine 5'-phosphate + Ammonia <=> AMP + Diphosphate + GMP (R01230, EC 6.3.5.2). Catalysed by GMP synthase (glutamine-hydrolysing): guaA (PUW25_03135). Alternatively: ATP + Xanthosine 5'-phosphate + L-Glutamine + H2O <=> AMP + Diphosphate + GMP + L-Glutamate (R01231, EC 6.3.5.2). Catalysed by GMP synthase (glutamine-hydrolysing): guaA.
3. GMP <=> GDP. ATP + GMP <=> ADP + GDP (R00332, EC 2.7.4.8). Catalysed by guanylate kinase: gmk (PUW25_17965).
4. GDP <=> GTP. ATP + GDP <=> ADP + GTP (R00330, EC 2.7.4.6). Catalysed by nucleoside-diphosphate kinase: ndk.

Pyrimidine ribonucleotide biosynthesis, UMP => UDP/UTP,CDP/CTP (module M00052, complete in this genome):
1. UMP <=> UDP. ATP + UMP <=> ADP + UDP (R00158, EC 2.7.4.22). Catalysed by uridylate kinase: pyrH (PUW25_09715).
2. UDP <=> UTP. ATP + UDP <=> ADP + UTP (R00156, EC 2.7.4.6). Catalysed by nucleoside-diphosphate kinase: ndk.
3. UTP <=> CTP. ATP + UTP + Ammonia <=> ADP + Orthophosphate + CTP (R00571, EC 6.3.4.2). Catalysed by CTP synthase: PUW25_00575. Alternatively: ATP + UTP + L-Glutamine + H2O <=> ADP + Orthophosphate + CTP + L-Glutamate (R00573, EC 6.3.4.2). Catalysed by CTP synthase: PUW25_00575.
4. CTP <=> CDP. ATP + CDP <=> ADP + CTP (R00570, EC 2.7.4.6). Catalysed by nucleoside-diphosphate kinase: ndk.

Ectoine biosynthesis, aspartate => ectoine (module M00033, complete in this genome):
1. L-Aspartate <=> 4-Phospho-L-aspartate. Reaction R00480 (dapG, PUW25_17445), as in step 1 of module M00525.
2. 4-Phospho-L-aspartate <=> L-Aspartate 4-semialdehyde. Reaction R02291 (PUW25_02405, PUW25_09835), as in step 2 of module M00525.
3. L-Aspartate 4-semialdehyde <=> L-2,4-Diaminobutanoate. L-Glutamate + L-Aspartate 4-semialdehyde <=> 2-Oxoglutarate + L-2,4-Diaminobutanoate (R06977, EC 2.6.1.76). Catalysed by diaminobutyrate-2-oxoglutarate transaminase: ectB (PUW25_13350).
4. L-2,4-Diaminobutanoate <=> N(gamma)-Acetyldiaminobutyrate. L-2,4-Diaminobutanoate + Acetyl-CoA <=> N(gamma)-Acetyldiaminobutyrate + CoA (R06978, EC 2.3.1.178). Catalysed by L-2,4-diaminobutyric acid acetyltransferase: ectA (PUW25_13355).
